A KEGG organism pathway
Organism: Paracoccus aminophilus (Prokaryotes > Bacteria > Alphaproteobacteria > Paracoccus)
The steps and any description are KEGG's general ones. This genome's genes are matched to them by orthology.

[Reaction sequence 1]
Step 1: Pyruvate => (S)-2-Acetolactate. (S)-2-Acetolactate + CO2 <=> 2 Pyruvate (R00226, EC 2.2.1.6). Catalysed by acetolactate synthase I/II/III large subunit: JCM7686_0439, JCM7686_1849, JCM7686_2429, JCM7686_2722, JCM7686_2723; acetolactate synthase I/III small subunit: JCM7686_2430.
Step 2: (S)-2-Acetolactate <=> 3-Hydroxy-3-methyl-2-oxobutanoic acid (R05071, EC 1.1.1.86). Catalysed by ketol-acid reductoisomerase: JCM7686_1320.
Step 3: 3-Hydroxy-3-methyl-2-oxobutanoic acid => (R)-2,3-Dihydroxy-3-methylbutanoate. (R)-2,3-Dihydroxy-3-methylbutanoate + NADP+ <=> 3-Hydroxy-3-methyl-2-oxobutanoic acid + NADPH + H+ (R04440, EC 1.1.1.86). Catalysed by ketol-acid reductoisomerase: JCM7686_1320.
* Alternative to steps 2-3: (S)-2-Acetolactate => (R)-2,3-Dihydroxy-3-methylbutanoate. (R)-2,3-Dihydroxy-3-methylbutanoate + NADP+ <=> (S)-2-Acetolactate + NADPH + H+ (R04439, EC 1.1.1.86). Catalysed by ketol-acid reductoisomerase: JCM7686_1320.
Step 4: (R)-2,3-Dihydroxy-3-methylbutanoate => 3-Methyl-2-oxobutanoic acid. (R)-2,3-Dihydroxy-3-methylbutanoate <=> 3-Methyl-2-oxobutanoic acid + H2O (R04441, EC 4.2.1.9). Catalysed by dihydroxy-acid dehydratase: JCM7686_3348.
Step 5: 3-Methyl-2-oxobutanoic acid <=> L-Valine. L-Valine + 2-Oxoglutarate <=> 3-Methyl-2-oxobutanoic acid + L-Glutamate (R01214, EC 2.6.1.42). Catalysed by branched-chain amino acid aminotransferase: JCM7686_3005.
Step 6: New starting compound: 2-Oxobutanoate => (S)-2-Aceto-2-hydroxybutanoate. Pyruvate + 2-Oxobutanoate <=> (S)-2-Aceto-2-hydroxybutanoate + CO2 (R08648, EC 2.2.1.6). Catalysed by acetolactate synthase I/II/III large subunit: JCM7686_0439, JCM7686_1849, JCM7686_2429, JCM7686_2722, JCM7686_2723; acetolactate synthase I/III small subunit: JCM7686_2430.
Step 7: (S)-2-Aceto-2-hydroxybutanoate <=> (R)-3-Hydroxy-3-methyl-2-oxopentanoate (R05069, EC 1.1.1.86). Catalysed by ketol-acid reductoisomerase: JCM7686_1320.
Step 8: (R)-3-Hydroxy-3-methyl-2-oxopentanoate => (R)-2,3-Dihydroxy-3-methylpentanoate. (R)-2,3-Dihydroxy-3-methylpentanoate + NADP+ <=> (R)-3-Hydroxy-3-methyl-2-oxopentanoate + NADPH + H+ (R05068, EC 1.1.1.86). Catalysed by ketol-acid reductoisomerase: JCM7686_1320.
Step 9: (R)-2,3-Dihydroxy-3-methylpentanoate => (S)-3-Methyl-2-oxopentanoic acid. (R)-2,3-Dihydroxy-3-methylpentanoate <=> (S)-3-Methyl-2-oxopentanoic acid + H2O (R05070, EC 4.2.1.9). Catalysed by dihydroxy-acid dehydratase: JCM7686_3348.
Step 10: (S)-3-Methyl-2-oxopentanoic acid <=> L-Isoleucine. L-Isoleucine + 2-Oxoglutarate <=> (S)-3-Methyl-2-oxopentanoic acid + L-Glutamate (R02199, EC 2.6.1.42). Catalysed by branched-chain amino acid aminotransferase: JCM7686_3005.

[Reaction sequence 2]
Step 1: Oxaloacetate + Acetyl-CoA => Citrate. Citrate + CoA <=> Acetyl-CoA + H2O + Oxaloacetate (R00351, EC 2.3.3.1, 2.3.3.5). Catalysed by citrate synthase: JCM7686_2341; 2-methylcitrate synthase: JCM7686_pAMI6p128.
Step 2: Citrate => Isocitrate. Citrate <=> cis-Aconitate + H2O (R01325, EC 4.2.1.3). Catalysed by aconitate hydratase: JCM7686_0938. Then: Isocitrate <=> cis-Aconitate + H2O (R01900, EC 4.2.1.3). Catalysed by aconitate hydratase: JCM7686_0938. Alternatively: Citrate <=> Isocitrate (R01324, EC 4.2.1.3). Catalysed by aconitate hydratase: JCM7686_0938.
Step 3: Isocitrate => 2-Oxoglutarate. Isocitrate + NADP+ <=> Oxalosuccinate + NADPH + H+ (R01899, EC 1.1.1.42). Catalysed by isocitrate dehydrogenase: JCM7686_2826. Then: Oxalosuccinate <=> 2-Oxoglutarate + CO2 (R00268, EC 1.1.1.42). Catalysed by isocitrate dehydrogenase: JCM7686_2826. Alternatively: Isocitrate + NADP+ <=> 2-Oxoglutarate + CO2 + NADPH + H+ (R00267, EC 1.1.1.42). Catalysed by isocitrate dehydrogenase: JCM7686_2826.

[Reaction sequence 3]
Step 1: L-Glutamate => N-Acetyl-L-glutamate. Acetyl-CoA + L-Glutamate <=> CoA + N-Acetyl-L-glutamate (R00259, EC 2.3.1.1). Catalysed by glutamate N-acetyltransferase / amino-acid N-acetyltransferase: JCM7686_2999; N-acetylglutamate synthase: JCM7686_0556.
Step 2: N-Acetyl-L-glutamate => N-Acetyl-L-glutamate 5-phosphate. ATP + N-Acetyl-L-glutamate <=> ADP + N-Acetyl-L-glutamate 5-phosphate (R02649, EC 2.7.2.8). Catalysed by acetylglutamate kinase: JCM7686_2951.
Step 3: N-Acetyl-L-glutamate 5-phosphate => N-Acetyl-L-glutamate 5-semialdehyde. N-Acetyl-L-glutamate 5-semialdehyde + Orthophosphate + NADP+ <=> N-Acetyl-L-glutamate 5-phosphate + NADPH + H+ (R03443, EC 1.2.1.38). Catalysed by N-acetyl-gamma-glutamyl-phosphate reductase: JCM7686_3398.
Step 4: N-Acetyl-L-glutamate 5-semialdehyde => N-Acetylornithine. N-Acetylornithine + 2-Oxoglutarate <=> N-Acetyl-L-glutamate 5-semialdehyde + L-Glutamate (R02283, EC 2.6.1.11). Catalysed by acetylornithine/N-succinyldiaminopimelate aminotransferase: JCM7686_3060.
Step 5: N-Acetylornithine => L-Ornithine. N-Acetylornithine + H2O <=> Acetate + L-Ornithine (R00669, EC 3.5.1.16). Catalysed by acetylornithine deacetylase: JCM7686_1704, JCM7686_1833, JCM7686_pAMI4p080, JCM7686_pAMI6p012. Alternatively: N-Acetylornithine + L-Glutamate <=> L-Ornithine + N-Acetyl-L-glutamate (R02282, EC 2.3.1.35). Catalysed by glutamate N-acetyltransferase / amino-acid N-acetyltransferase: JCM7686_2999.

[Reaction sequence 4]
Step 1: 3-Methyl-2-oxobutanoic acid + Acetyl-CoA => alpha-Isopropylmalate. alpha-Isopropylmalate + CoA <=> Acetyl-CoA + 3-Methyl-2-oxobutanoic acid + H2O (R01213, EC 2.3.3.13). Catalysed by 2-isopropylmalate synthase: JCM7686_1604, JCM7686_1639.
Step 2: alpha-Isopropylmalate => (2R,3S)-3-Isopropylmalate. alpha-Isopropylmalate <=> 2-Isopropylmaleate + H2O (R03968, EC 4.2.1.33). Catalysed by 3-isopropylmalate/(R)-2-methylmalate dehydratase large subunit: JCM7686_0373; 3-isopropylmalate/(R)-2-methylmalate dehydratase small subunit: JCM7686_0371. Then: (2R,3S)-3-Isopropylmalate <=> 2-Isopropylmaleate + H2O (R04001, EC 4.2.1.33). Catalysed by 3-isopropylmalate/(R)-2-methylmalate dehydratase large subunit: JCM7686_0373; 3-isopropylmalate/(R)-2-methylmalate dehydratase small subunit: JCM7686_0371.
Step 3: (2R,3S)-3-Isopropylmalate => 4-Methyl-2-oxopentanoate. (2R,3S)-3-Isopropylmalate + NAD+ <=> (2S)-2-Isopropyl-3-oxosuccinate + NADH + H+ (R04426, EC 1.1.1.85). Catalysed by 3-isopropylmalate dehydrogenase: JCM7686_0267. Then: 4-Methyl-2-oxopentanoate + CO2 <=> (2S)-2-Isopropyl-3-oxosuccinate (R01652). Non-enzymatic.

[Reaction sequence 5 (genes listed for only part of it)]
Step 1: Pyruvate => (R)-2-Methylmalate. Reaction R07399. No gene is listed for this step.
Step 2: (R)-2-Methylmalate => 2-Methylmaleate. (R)-2-Methylmalate <=> 2-Methylmaleate + H2O (R03896, EC 4.2.1.35). Catalysed by 3-isopropylmalate/(R)-2-methylmalate dehydratase large subunit: JCM7686_0373; 3-isopropylmalate/(R)-2-methylmalate dehydratase small subunit: JCM7686_0371.
Step 3: 2-Methylmaleate => D-erythro-3-Methylmalate. 2-Methylmaleate + H2O <=> D-erythro-3-Methylmalate (R03898, EC 4.2.1.35). Catalysed by 3-isopropylmalate/(R)-2-methylmalate dehydratase large subunit: JCM7686_0373; 3-isopropylmalate/(R)-2-methylmalate dehydratase small subunit: JCM7686_0371.
Step 4: D-erythro-3-Methylmalate => 2-Oxobutanoate. 2-Oxobutanoate + CO2 + NADH + H+ <=> D-erythro-3-Methylmalate + NAD+ (R00994, EC 1.1.1.85). Catalysed by 3-isopropylmalate dehydrogenase: JCM7686_0267.

[Further reactions]
* L-Aspartate => 4-Phospho-L-aspartate. ATP + L-Aspartate <=> ADP + 4-Phospho-L-aspartate (R00480, EC 2.7.2.4). Catalysed by aspartate kinase: JCM7686_2962.
* 4-Phospho-L-aspartate => L-Aspartate 4-semialdehyde. L-Aspartate 4-semialdehyde + Orthophosphate + NADP+ <=> 4-Phospho-L-aspartate + NADPH + H+ (R02291, EC 1.2.1.11). Catalysed by aspartate-semialdehyde dehydrogenase: JCM7686_3419.
* Links 2-Oxoglutarate + L-Phenylalanine and L-Glutamate + Phenylpyruvate. L-Phenylalanine + 2-Oxoglutarate <=> Phenylpyruvate + L-Glutamate (R00694, EC 2.6.1.1). Catalysed by aspartate aminotransferase: JCM7686_2882, JCM7686_pAMI1p067, JCM7686_pAMI1p068; aspartate aminotransferase: JCM7686_0435.
* Links 2-Oxoglutarate + L-Tyrosine and L-Glutamate + 3-(4-Hydroxyphenyl)pyruvate. L-Tyrosine + 2-Oxoglutarate <=> 3-(4-Hydroxyphenyl)pyruvate + L-Glutamate (R00734, EC 2.6.1.1). Catalysed by aspartate aminotransferase: JCM7686_2882, JCM7686_pAMI1p067, JCM7686_pAMI1p068; aspartate aminotransferase: JCM7686_0435.
* 2-Oxoglutarate => Succinyl-CoA. 2-Oxoglutarate + CoA + NAD+ <=> Succinyl-CoA + CO2 + NADH + H+ (R08549, EC 1.2.1.105). Catalysed by 2-oxoglutarate dehydrogenase E1 component: JCM7686_2582; dihydrolipoyl dehydrogenase: JCM7686_2526, JCM7686_2588, JCM7686_3331; 2-oxoglutarate dehydrogenase E2 component (dihydrolipoamide succinyltransferase): JCM7686_2583.
* 2-Oxoadipate => Glutaryl-CoA. 2-Oxoadipate + CoA + NAD+ <=> Glutaryl-CoA + CO2 + NADH + H+ (R01933, EC 1.2.1.-). Catalysed by dihydrolipoyl dehydrogenase: JCM7686_2526, JCM7686_2588, JCM7686_3331; 2-oxoglutarate dehydrogenase E2 component (dihydrolipoamide succinyltransferase): JCM7686_2583.
* 2-Oxoadipate <=> L-2-Aminoadipate. L-2-Aminoadipate + 2-Oxoglutarate <=> 2-Oxoadipate + L-Glutamate (R01939, EC 2.6.1.39). Catalysed by 2-aminoadipate transaminase: JCM7686_0209.
* Pyruvate => Acetyl-CoA. Pyruvate + CoA + NAD+ <=> Acetyl-CoA + CO2 + NADH + H+ (R00209, EC 1.2.1.104). Catalysed by pyruvate dehydrogenase E1 component subunit alpha: JCM7686_1055; pyruvate dehydrogenase E1 component subunit beta: JCM7686_1054; dihydrolipoyl dehydrogenase: JCM7686_2526, JCM7686_2588, JCM7686_3331; pyruvate dehydrogenase E2 component (dihydrolipoyllysine-residue acetyltransferase): JCM7686_1053.
* 3-Methyl-2-oxobutanoic acid => 2-Methylpropanoyl-CoA. 3-Methyl-2-oxobutanoic acid + CoA + NAD+ <=> 2-Methylpropanoyl-CoA + CO2 + NADH + H+ (R01210, EC 1.2.1.25). Catalysed by 2-oxoisovalerate dehydrogenase E1 component subunit alpha: JCM7686_3334; 2-oxoisovalerate dehydrogenase E1 component subunit beta: JCM7686_3333; dihydrolipoyl dehydrogenase: JCM7686_2526, JCM7686_2588, JCM7686_3331; 2-oxoisovalerate dehydrogenase E2 component (dihydrolipoyl transacylase): JCM7686_3332.
* 2-Oxobutanoate <=> (S)-2-Aminobutanoate. (S)-2-Aminobutanoate + 2-Oxoglutarate <=> 2-Oxobutanoate + L-Glutamate (R10991, EC 2.6.1.42). Catalysed by branched-chain amino acid aminotransferase: JCM7686_3005.
* (S)-3-Methyl-2-oxopentanoic acid => (S)-2-Methylbutanoyl-CoA. (S)-3-Methyl-2-oxopentanoic acid + CoA + NAD+ <=> (S)-2-Methylbutanoyl-CoA + CO2 + NADH + H+ (R03171, EC 1.2.1.25). Catalysed by 2-oxoisovalerate dehydrogenase E1 component subunit alpha: JCM7686_3334; 2-oxoisovalerate dehydrogenase E1 component subunit beta: JCM7686_3333; dihydrolipoyl dehydrogenase: JCM7686_2526, JCM7686_2588, JCM7686_3331; 2-oxoisovalerate dehydrogenase E2 component (dihydrolipoyl transacylase): JCM7686_3332.
* Oxaloacetate <=> L-Aspartate. L-Aspartate + 2-Oxoglutarate <=> Oxaloacetate + L-Glutamate (R00355, EC 2.6.1.1). Catalysed by aspartate aminotransferase: JCM7686_2882, JCM7686_pAMI1p067, JCM7686_pAMI1p068; aspartate aminotransferase: JCM7686_0435.
* alpha-Isopropylmalate => (2R,3S)-3-Isopropylmalate. (2R,3S)-3-Isopropylmalate <=> alpha-Isopropylmalate (R10170, EC 4.2.1.33). Catalysed by 3-isopropylmalate/(R)-2-methylmalate dehydratase large subunit: JCM7686_0373; 3-isopropylmalate/(R)-2-methylmalate dehydratase small subunit: JCM7686_0371.
* (2R,3S)-3-Isopropylmalate => 4-Methyl-2-oxopentanoate. (2R,3S)-3-Isopropylmalate + NAD+ <=> 4-Methyl-2-oxopentanoate + CO2 + NADH + H+ (R10052, EC 1.1.1.85). Catalysed by 3-isopropylmalate dehydrogenase: JCM7686_0267.
* 4-Methyl-2-oxopentanoate <=> L-Leucine. L-Leucine + 2-Oxoglutarate <=> 4-Methyl-2-oxopentanoate + L-Glutamate (R01090, EC 2.6.1.42). Catalysed by branched-chain amino acid aminotransferase: JCM7686_3005.
* 4-Methyl-2-oxopentanoate => 3-Methylbutanoyl-CoA. 4-Methyl-2-oxopentanoate + CoA + NAD+ <=> 3-Methylbutanoyl-CoA + CO2 + NADH + H+ (R01651, EC 1.2.1.25). Catalysed by 2-oxoisovalerate dehydrogenase E1 component subunit alpha: JCM7686_3334; 2-oxoisovalerate dehydrogenase E1 component subunit beta: JCM7686_3333; dihydrolipoyl dehydrogenase: JCM7686_2526, JCM7686_2588, JCM7686_3331; 2-oxoisovalerate dehydrogenase E2 component (dihydrolipoyl transacylase): JCM7686_3332.
* L-Alanine <=> Pyruvate. L-Alanine + Glyoxylate <=> Pyruvate + Glycine (R00369, EC 2.6.1.44, 2.6.1.-). Catalysed by alanine-glyoxylate transaminase / serine-glyoxylate transaminase / serine-pyruvate transaminase: JCM7686_1647; 2-aminoadipate transaminase: JCM7686_0209.
* 2-(2'-Methylthio)ethylmalic acid <=> 3-(2'-Methylthio)ethylmalic acid (R08620, EC 4.2.1.170). Catalysed by 3-isopropylmalate/(R)-2-methylmalate dehydratase large subunit: JCM7686_0373.
* Links 2-Oxo-5-methylthiopentanoic acid and Homomethionine. 2-Oxo-5-methylthiopentanoic acid + L-Amino acid <=> Homomethionine + 2-Oxo acid (R08622, EC 2.6.1.-). Catalysed by branched-chain amino acid aminotransferase: JCM7686_3005.
* 2-(3'-Methylthio)propylmalic acid <=> 3-(3'-Methylthio)propylmalic acid (R08624, EC 4.2.1.170). Catalysed by 3-isopropylmalate/(R)-2-methylmalate dehydratase large subunit: JCM7686_0373.
* Links 2-Oxo-6-methylthiohexanoic acid and Dihomomethionine. 2-Oxo-6-methylthiohexanoic acid + L-Amino acid <=> Dihomomethionine + 2-Oxo acid (R08626, EC 2.6.1.-). Catalysed by branched-chain amino acid aminotransferase: JCM7686_3005.
* 2-(4'-Methylthio)butylmalic acid <=> 3-(4'-Methylthio)butylmalic acid (R08628, EC 4.2.1.170). Catalysed by 3-isopropylmalate/(R)-2-methylmalate dehydratase large subunit: JCM7686_0373.
* 2-(5'-Methylthio)pentylmalic acid <=> 3-(5'-Methylthio)pentylmalic acid (R08634, EC 4.2.1.170). Catalysed by 3-isopropylmalate/(R)-2-methylmalate dehydratase large subunit: JCM7686_0373.
* 2-(6'-Methylthio)hexylmalic acid <=> 3-(6'-Methylthio)hexylmalic acid (R08641, EC 4.2.1.170). Catalysed by 3-isopropylmalate/(R)-2-methylmalate dehydratase large subunit: JCM7686_0373.
* 2-(7'-Methylthio)heptylmalic acid <=> 3-(7'-Methylthio)heptylmalic acid (R08645, EC 4.2.1.170). Catalysed by 3-isopropylmalate/(R)-2-methylmalate dehydratase large subunit: JCM7686_0373.

Name of this pathway: 2-Oxocarboxylic acid metabolism - Paracoccus aminophilus
KEGG pathway pami01210
Class: Pathway map

2-Oxocarboxylic acids, also called 2-oxo acids and alpha-keto acids, are the most elementary set of metabolites that includes pyruvate (2-oxopropanoate), 2-oxobutanoate, oxaloacetate (2-oxosuccinate) and 2-oxoglutarate. This diagram illustrates the architecture of chain extension and modification reaction modules for 2-oxocarboxylic acids. The chain extension module RM001 is a tricarboxylic pathway where acetyl-CoA derived carbon is used to extend the chain length by one. The chain modification modules RM002 (including RM032) and RM033, together with a reductive amination step (RC00006 or RC00036), generate basic and branched-chain amino acids, respectively. The modification module RM030 is used in the biosynthesis of glucosinolates, a class of plant secondary metabolites, for conversion to oxime followed by addition of thio-glucose moiety. Furthermore, the chain extension from 2-oxoadipate to 2-oxosuberate is followed by coenzyme B biosynthesis in methonogenic archaea.

[Modules complete in this genome]
* Valine/isoleucine biosynthesis, pyruvate => valine / 2-oxobutanoate => isoleucine (M00019)
* Ornithine biosynthesis, glutamate => ornithine (M00028)
* Citrate cycle, first carbon oxidation, oxaloacetate => 2-oxoglutarate (M00010)
* Citrate cycle, second carbon oxidation, 2-oxoglutarate => oxaloacetate (M00011)
* Leucine biosynthesis, 2-oxoisovalerate => 2-oxoisocaproate (M00432)
* Pyruvate oxidation, pyruvate => acetyl-CoA (M00307)

[Related pathways]
* Citrate cycle (TCA cycle); Arginine biosynthesis; Alanine, aspartate and glutamate metabolism; Glycine, serine and threonine metabolism; Cysteine and methionine metabolism; Valine, leucine and isoleucine biosynthesis; Lysine biosynthesis; Lysine degradation; Pyruvate metabolism; Propanoate metabolism; Methane metabolism
